Pathway: Fatty acid biosynthesis - Mycobacteroides abscessus subsp. bolletii 50594
KEGG pathway mabb00061
Organism: Mycobacteroides abscessus subsp. bolletii 50594 (Prokaryotes > Bacteria > Actinomycetota > Mycobacteroides)
Genes are placed on KEGG's reference pathway by orthology. The organism may not use every step.
Class: Metabolism > Lipid metabolism

[Fatty acid biosynthesis, elongation (module M00083, complete in this genome)]
1. Acetyl-[acyl-carrier protein] + Malonyl-[acyl-carrier protein] => Acetoacetyl-[acp]. Acetyl-[acyl-carrier protein] + Malonyl-[acyl-carrier protein] <=> Acetoacetyl-[acp] + CO2 + Acyl-carrier protein (R04355, EC 2.3.1.179, 2.3.1.-). Catalysed by 3-oxoacyl-[acyl-carrier-protein] synthase II: MASS_2013, MASS_2015; fatty acid synthase, bacteria type: MASS_1505.
2. Acetoacetyl-[acp] <=> (3R)-3-Hydroxybutanoyl-[acyl-carrier protein]. (3R)-3-Hydroxybutanoyl-[acyl-carrier protein] + NADP+ <=> Acetoacetyl-[acp] + NADPH + H+ (R04533, EC 1.1.1.100, 2.3.1.-). Catalysed by 3-oxoacyl-[acyl-carrier protein] reductase: MASS_0840, MASS_0936, MASS_2017, fabG (MASS_4480), MASS_4868; fatty acid synthase, bacteria type: MASS_1505.
3. (3R)-3-Hydroxybutanoyl-[acyl-carrier protein] <=> But-2-enoyl-[acyl-carrier protein]. (3R)-3-Hydroxybutanoyl-[acyl-carrier protein] <=> But-2-enoyl-[acyl-carrier protein] + H2O (R04428, EC 2.3.1.-). Catalysed by fatty acid synthase, bacteria type: MASS_1505.
4. But-2-enoyl-[acyl-carrier protein] <=> Butyryl-[acp]. Butyryl-[acp] + NAD+ <=> But-2-enoyl-[acyl-carrier protein] + NADH + H+ (R04429, EC 1.3.1.9, 2.3.1.-). Catalysed by enoyl-[acyl-carrier protein] reductase II: MASS_4013; fatty acid synthase, bacteria type: MASS_1505.
5. Butyryl-[acp] + Malonyl-[acyl-carrier protein] => 3-Oxohexanoyl-[acp]. Butyryl-[acp] + Malonyl-[acyl-carrier protein] <=> 3-Oxohexanoyl-[acp] + CO2 + Acyl-carrier protein (R04952, EC 2.3.1.179, 2.3.1.-). Catalysed by 3-oxoacyl-[acyl-carrier-protein] synthase II: MASS_2013, MASS_2015; fatty acid synthase, bacteria type: MASS_1505.
6. 3-Oxohexanoyl-[acp] <=> (3R)-3-Hydroxyhexanoyl-[acyl-carrier protein]. (3R)-3-Hydroxyhexanoyl-[acyl-carrier protein] + NADP+ <=> 3-Oxohexanoyl-[acp] + NADPH + H+ (R04953, EC 1.1.1.100, 2.3.1.-). Catalysed by 3-oxoacyl-[acyl-carrier protein] reductase: MASS_0840, MASS_0936, MASS_2017, fabG, MASS_4868; fatty acid synthase, bacteria type: MASS_1505.
7. (3R)-3-Hydroxyhexanoyl-[acyl-carrier protein] <=> trans-Hex-2-enoyl-[acp]. (3R)-3-Hydroxyhexanoyl-[acyl-carrier protein] <=> trans-Hex-2-enoyl-[acp] + H2O (R04954, EC 2.3.1.-). Catalysed by fatty acid synthase, bacteria type: MASS_1505.
8. trans-Hex-2-enoyl-[acp] <=> Hexanoyl-[acp]. Hexanoyl-[acp] + NAD+ <=> trans-Hex-2-enoyl-[acp] + NADH + H+ (R04955, EC 1.3.1.9, 2.3.1.-). Catalysed by enoyl-[acyl-carrier protein] reductase II: MASS_4013; fatty acid synthase, bacteria type: MASS_1505.
9. Hexanoyl-[acp] + Malonyl-[acyl-carrier protein] => 3-Oxooctanoyl-[acp]. Hexanoyl-[acp] + Malonyl-[acyl-carrier protein] <=> 3-Oxooctanoyl-[acp] + CO2 + Acyl-carrier protein (R04957, EC 2.3.1.179, 2.3.1.-). Catalysed by 3-oxoacyl-[acyl-carrier-protein] synthase II: MASS_2013, MASS_2015; fatty acid synthase, bacteria type: MASS_1505.
10. 3-Oxooctanoyl-[acp] <=> (3R)-3-Hydroxyoctanoyl-[acyl-carrier protein]. (3R)-3-Hydroxyoctanoyl-[acyl-carrier protein] + NADP+ <=> 3-Oxooctanoyl-[acp] + NADPH + H+ (R04536, EC 1.1.1.100, 2.3.1.-). Catalysed by 3-oxoacyl-[acyl-carrier protein] reductase: MASS_0840, MASS_0936, MASS_2017, fabG, MASS_4868; fatty acid synthase, bacteria type: MASS_1505.
11. (3R)-3-Hydroxyoctanoyl-[acyl-carrier protein] <=> trans-Oct-2-enoyl-[acp]. (3R)-3-Hydroxyoctanoyl-[acyl-carrier protein] <=> trans-Oct-2-enoyl-[acp] + H2O (R04537, EC 2.3.1.-). Catalysed by fatty acid synthase, bacteria type: MASS_1505.
12. trans-Oct-2-enoyl-[acp] <=> Octanoyl-[acp]. Octanoyl-[acp] + NAD+ <=> trans-Oct-2-enoyl-[acp] + NADH + H+ (R04958, EC 1.3.1.9, 2.3.1.-). Catalysed by enoyl-[acyl-carrier protein] reductase II: MASS_4013; fatty acid synthase, bacteria type: MASS_1505.
13. Octanoyl-[acp] + Malonyl-[acyl-carrier protein] => 3-Oxodecanoyl-[acp]. Octanoyl-[acp] + Malonyl-[acyl-carrier protein] <=> 3-Oxodecanoyl-[acp] + CO2 + Acyl-carrier protein (R04960, EC 2.3.1.179, 2.3.1.-). Catalysed by 3-oxoacyl-[acyl-carrier-protein] synthase II: MASS_2013, MASS_2015; fatty acid synthase, bacteria type: MASS_1505.
14. 3-Oxodecanoyl-[acp] <=> (3R)-3-Hydroxydecanoyl-[acyl-carrier protein]. (3R)-3-Hydroxydecanoyl-[acyl-carrier protein] + NADP+ <=> 3-Oxodecanoyl-[acp] + NADPH (R04534, EC 1.1.1.100, 2.3.1.-). Catalysed by 3-oxoacyl-[acyl-carrier protein] reductase: MASS_0840, MASS_0936, MASS_2017, fabG, MASS_4868; fatty acid synthase, bacteria type: MASS_1505.
15. (3R)-3-Hydroxydecanoyl-[acyl-carrier protein] <=> trans-Dec-2-enoyl-[acp]. (3R)-3-Hydroxydecanoyl-[acyl-carrier protein] <=> trans-Dec-2-enoyl-[acp] + H2O (R04535, EC 2.3.1.-). Catalysed by fatty acid synthase, bacteria type: MASS_1505.
16. trans-Dec-2-enoyl-[acp] <=> Decanoyl-[acp]. Decanoyl-[acp] + NAD+ <=> trans-Dec-2-enoyl-[acp] + NADH + H+ (R04961, EC 1.3.1.9, 2.3.1.-). Catalysed by enoyl-[acyl-carrier protein] reductase II: MASS_4013; fatty acid synthase, bacteria type: MASS_1505.
17. Decanoyl-[acp] + Malonyl-[acyl-carrier protein] => 3-Oxododecanoyl-[acp]. Decanoyl-[acp] + Malonyl-[acyl-carrier protein] <=> 3-Oxododecanoyl-[acp] + CO2 + Acyl-carrier protein (R04963, EC 2.3.1.179, 2.3.1.-). Catalysed by 3-oxoacyl-[acyl-carrier-protein] synthase II: MASS_2013, MASS_2015; fatty acid synthase, bacteria type: MASS_1505.
18. 3-Oxododecanoyl-[acp] <=> (3R)-3-Hydroxydodecanoyl-[acyl-carrier protein]. (3R)-3-Hydroxydodecanoyl-[acyl-carrier protein] + NADP+ <=> 3-Oxododecanoyl-[acp] + NADPH + H+ (R04964, EC 1.1.1.100, 2.3.1.-). Catalysed by 3-oxoacyl-[acyl-carrier protein] reductase: MASS_0840, MASS_0936, MASS_2017, fabG, MASS_4868; fatty acid synthase, bacteria type: MASS_1505.
19. (3R)-3-Hydroxydodecanoyl-[acyl-carrier protein] <=> trans-Dodec-2-enoyl-[acp]. (3R)-3-Hydroxydodecanoyl-[acyl-carrier protein] <=> trans-Dodec-2-enoyl-[acp] + H2O (R04965, EC 2.3.1.-). Catalysed by fatty acid synthase, bacteria type: MASS_1505.
20. trans-Dodec-2-enoyl-[acp] <=> Dodecanoyl-[acyl-carrier protein]. Dodecanoyl-[acyl-carrier protein] + NAD+ <=> trans-Dodec-2-enoyl-[acp] + NADH + H+ (R04724, EC 1.3.1.9, 2.3.1.-). Catalysed by enoyl-[acyl-carrier protein] reductase II: MASS_4013; fatty acid synthase, bacteria type: MASS_1505.
21. Dodecanoyl-[acyl-carrier protein] + Malonyl-[acyl-carrier protein] => 3-Oxotetradecanoyl-[acp]. Dodecanoyl-[acyl-carrier protein] + Malonyl-[acyl-carrier protein] <=> 3-Oxotetradecanoyl-[acp] + CO2 + Acyl-carrier protein (R04726, EC 2.3.1.179, 2.3.1.-). Catalysed by 3-oxoacyl-[acyl-carrier-protein] synthase II: MASS_2013, MASS_2015; fatty acid synthase, bacteria type: MASS_1505.
22. 3-Oxotetradecanoyl-[acp] <=> (3R)-3-Hydroxytetradecanoyl-[acyl-carrier protein]. (3R)-3-Hydroxytetradecanoyl-[acyl-carrier protein] + NADP+ <=> 3-Oxotetradecanoyl-[acp] + NADPH + H+ (R04566, EC 1.1.1.100, 2.3.1.-). Catalysed by 3-oxoacyl-[acyl-carrier protein] reductase: MASS_0840, MASS_0936, MASS_2017, fabG, MASS_4868; fatty acid synthase, bacteria type: MASS_1505.
23. (3R)-3-Hydroxytetradecanoyl-[acyl-carrier protein] <=> trans-Tetradec-2-enoyl-[acp]. (3R)-3-Hydroxytetradecanoyl-[acyl-carrier protein] <=> trans-Tetradec-2-enoyl-[acp] + H2O (R04568, EC 2.3.1.-). Catalysed by fatty acid synthase, bacteria type: MASS_1505.
24. trans-Tetradec-2-enoyl-[acp] <=> Tetradecanoyl-[acp]. Tetradecanoyl-[acp] + NAD+ <=> trans-Tetradec-2-enoyl-[acp] + NADH + H+ (R04966, EC 1.3.1.9, 2.3.1.-). Catalysed by enoyl-[acyl-carrier protein] reductase II: MASS_4013; fatty acid synthase, bacteria type: MASS_1505.
25. Tetradecanoyl-[acp] + Malonyl-[acyl-carrier protein] => 3-Oxohexadecanoyl-[acp]. Tetradecanoyl-[acp] + Malonyl-[acyl-carrier protein] <=> 3-Oxohexadecanoyl-[acp] + CO2 + Acyl-carrier protein (R04968, EC 2.3.1.179, 2.3.1.-). Catalysed by 3-oxoacyl-[acyl-carrier-protein] synthase II: MASS_2013, MASS_2015; fatty acid synthase, bacteria type: MASS_1505.
26. 3-Oxohexadecanoyl-[acp] <=> (3R)-3-Hydroxypalmitoyl-[acyl-carrier protein]. (3R)-3-Hydroxypalmitoyl-[acyl-carrier protein] + NADP+ <=> 3-Oxohexadecanoyl-[acp] + NADPH + H+ (R04543, EC 1.1.1.100, 2.3.1.-). Catalysed by 3-oxoacyl-[acyl-carrier protein] reductase: MASS_0840, MASS_0936, MASS_2017, fabG, MASS_4868; fatty acid synthase, bacteria type: MASS_1505.
27. (3R)-3-Hydroxypalmitoyl-[acyl-carrier protein] <=> trans-Hexadec-2-enoyl-[acp]. (3R)-3-Hydroxypalmitoyl-[acyl-carrier protein] <=> trans-Hexadec-2-enoyl-[acp] + H2O (R04544, EC 2.3.1.-). Catalysed by fatty acid synthase, bacteria type: MASS_1505.
28. trans-Hexadec-2-enoyl-[acp] <=> Hexadecanoyl-[acp]. Hexadecanoyl-[acp] + NAD+ <=> trans-Hexadec-2-enoyl-[acp] + NADH + H+ (R04969, EC 1.3.1.9, 2.3.1.-). Catalysed by enoyl-[acyl-carrier protein] reductase II: MASS_4013; fatty acid synthase, bacteria type: MASS_1505.

[Fatty acid biosynthesis, initiation (module M00082, complete in this genome)]
1. Acetyl-CoA <=> Malonyl-CoA. ATP + Acetyl-CoA + HCO3- <=> ADP + Orthophosphate + Malonyl-CoA (R00742, EC 6.4.1.2). Catalysed by acetyl-CoA carboxylase biotin carboxyl carrier protein: MASS_3570; acetyl-CoA/propionyl-CoA/long-chain acyl-CoA carboxylase, biotin carboxylase, biotin carboxyl carrier protein: MASS_3654; acetyl-CoA/propionyl-CoA carboxylase carboxyl transferase subunit: MASS_1863.
2. Malonyl-CoA => Malonyl-[acyl-carrier protein]. Malonyl-CoA + Acyl-carrier protein <=> CoA + Malonyl-[acyl-carrier protein] (R01626, EC 2.3.1.39, 2.3.1.-). Catalysed by [acyl-carrier-protein] S-malonyltransferase: MASS_1866, MASS_2019; fatty acid synthase, bacteria type: MASS_1505.
3. From the substrate of step 1: Acetyl-CoA => Acetyl-[acyl-carrier protein]. Acetyl-CoA + Acyl-carrier protein <=> CoA + Acetyl-[acyl-carrier protein] (R01624, EC 2.3.1.-). Catalysed by fatty acid synthase, bacteria type: MASS_1505.
4. Acetyl-[acyl-carrier protein] + Malonyl-[acyl-carrier protein] => Acetoacetyl-[acp]. Reaction R04355 (MASS_2013, MASS_2015, MASS_1505), as in step 1 of module M00083.
* Alternative to steps 3-4: Acetyl-CoA + Malonyl-[acyl-carrier protein] => Acetoacetyl-[acp]. Acetyl-CoA + Malonyl-[acyl-carrier protein] <=> Acetoacetyl-[acp] + CoA + CO2 (R10707, EC 2.3.1.180). Catalysed by 3-oxoacyl-[acyl-carrier-protein] synthase III: MASS_2094.

[Further reactions]
* Hexadecanoic acid => Palmitoyl-CoA. ATP + Hexadecanoic acid + CoA <=> AMP + Palmitoyl-CoA + Diphosphate (R01280, EC 6.2.1.3). Catalysed by long-chain-fatty-acid---CoA ligase: MASS_1967.
* Acyl-[acyl-carrier protein] + Malonyl-[acyl-carrier protein] => 3-Oxoacyl-[acyl-carrier protein]. Acyl-[acyl-carrier protein] + Malonyl-[acyl-carrier protein] <=> 3-Oxoacyl-[acyl-carrier protein] + CO2 + Acyl-carrier protein (R02768, EC 2.3.1.179). Catalysed by 3-oxoacyl-[acyl-carrier-protein] synthase II: MASS_2013, MASS_2015.
* 3-Oxoacyl-[acyl-carrier protein] <=> (3R)-3-Hydroxyacyl-[acyl-carrier protein]. (3R)-3-Hydroxyacyl-[acyl-carrier protein] + NADP+ <=> 3-Oxoacyl-[acyl-carrier protein] + NADPH + H+ (R02767, EC 1.1.1.100). Catalysed by 3-oxoacyl-[acyl-carrier protein] reductase: MASS_0840, MASS_0936, MASS_2017, fabG, MASS_4868.
* trans-2,3-Dehydroacyl-[acyl-carrier protein] <=> Acyl-[acyl-carrier protein]. Acyl-[acyl-carrier protein] + NAD+ <=> trans-2,3-Dehydroacyl-[acyl-carrier protein] + NADH + H+ (R01403, EC 1.3.1.9). Catalysed by enoyl-[acyl-carrier protein] reductase II: MASS_4013.
* Hexadecanoyl-[acp] + Malonyl-[acyl-carrier protein] => 3-Oxostearoyl-[acp]. Hexadecanoyl-[acp] + Malonyl-[acyl-carrier protein] <=> 3-Oxostearoyl-[acp] + Acyl-carrier protein + CO2 (R07762, EC 2.3.1.179, 2.3.1.-). Catalysed by 3-oxoacyl-[acyl-carrier-protein] synthase II: MASS_2013, MASS_2015; fatty acid synthase, bacteria type: MASS_1505.
* 3-Oxostearoyl-[acp] <=> (3R)-3-Hydroxyoctadecanoyl-[acyl-carrier protein]. 3-Oxostearoyl-[acp] + NADPH + H+ <=> (3R)-3-Hydroxyoctadecanoyl-[acyl-carrier protein] + NADP+ (R07763, EC 1.1.1.100, 2.3.1.-). Catalysed by 3-oxoacyl-[acyl-carrier protein] reductase: MASS_0840, MASS_0936, MASS_2017, fabG, MASS_4868; fatty acid synthase, bacteria type: MASS_1505.
* (3R)-3-Hydroxyoctadecanoyl-[acyl-carrier protein] <=> (2E)-Octadecenoyl-[acp]. (3R)-3-Hydroxyoctadecanoyl-[acyl-carrier protein] <=> (2E)-Octadecenoyl-[acp] + H2O (R07764, EC 2.3.1.-). Catalysed by fatty acid synthase, bacteria type: MASS_1505.
* (2E)-Octadecenoyl-[acp] <=> Octadecanoyl-[acyl-carrier protein]. (2E)-Octadecenoyl-[acp] + NADH + H+ <=> Octadecanoyl-[acyl-carrier protein] + NAD+ (R07765, EC 1.3.1.9, 2.3.1.-). Catalysed by enoyl-[acyl-carrier protein] reductase II: MASS_4013; fatty acid synthase, bacteria type: MASS_1505.
* Octadecanoyl-[acyl-carrier protein] => Oleoyl-[acyl-carrier protein]. Octadecanoyl-[acyl-carrier protein] + 2 Reduced ferredoxin + Oxygen + 2 H+ <=> Oleoyl-[acyl-carrier protein] + 2 Oxidized ferredoxin + 2 H2O (R03370, EC 1.14.19.2). Catalysed by acyl-[acyl-carrier protein] desaturase: MASS_0723, MASS_2084, MASS_2476, MASS_3294, MASS_4439; acyl-[acyl-carrier protein] desaturase: MASS_1235.
* Hexadecanoyl-[acp] => Hexadecenoyl-[acyl-carrier protein]. Hexadecanoyl-[acp] + 2 Reduced ferredoxin + Oxygen + 2 H+ <=> Hexadecenoyl-[acyl-carrier protein] + 2 Oxidized ferredoxin + 2 H2O (R08161, EC 1.14.19.2). Catalysed by acyl-[acyl-carrier protein] desaturase: MASS_0723, MASS_2084, MASS_2476, MASS_3294, MASS_4439; acyl-[acyl-carrier protein] desaturase: MASS_1235.
* Hexadecanoyl-[acp] => Palmitoyl-CoA. Hexadecanoyl-[acp] + CoA <=> Palmitoyl-CoA + Acyl-carrier protein (R10700, EC 2.3.1.-). Catalysed by fatty acid synthase, bacteria type: MASS_1505.
* Long-chain fatty acid => Long-chain acyl-CoA. ATP + Long-chain fatty acid + CoA <=> AMP + Diphosphate + Long-chain acyl-CoA (R00390, EC 6.2.1.3). Catalysed by long-chain-fatty-acid---CoA ligase: MASS_1967.
* Malonyl-CoA + Acetyl-CoA => Long-chain acyl-CoA. Acetyl-CoA + n Malonyl-CoA + n NADPH + n NADH + 2n H+ <=> Long-chain acyl-CoA + n CoA + n CO2 + n NADP+ + n NAD+ + n H2O (R12328, EC 2.3.1.-). Catalysed by fatty acid synthase, bacteria type: MASS_1505.

[Other genes on the map]
* MASS_1784: hypothetical protein [K02078]
* acpP (MASS_1865): acyl carrier protein [K02078]
* MASS_4699: hypothetical protein [K02078]
* MASS_0568: short chain dehydrogenase [K28220; EC 1.1.-.-]

[Modules complete in this genome]
* beta-Oxidation, acyl-CoA synthesis (M00086)
* Fatty acid biosynthesis, initiation (M00082)
* Fatty acid biosynthesis, elongation (M00083)
